# Cardiolipin Biosynthesis CL(a-13:0/i-16:0/18:0/i-22:0) (SMP0567419)

Organism: Bos taurus
Category: Metabolite Pathway / Metabolic
Propagated by homology from SMP0438840

## Description
Cardiolipin (CL) is an important component of the inner mitochondrial membrane where it constitutes about 20% of the total lipid composition. It is essential for the optimal function of numerous enzymes that are involved in mitochondrial energy metabolism (Wikipedia). Cardiolipin biosynthesis occurs mainly in the mitochondria, but there also exists an alternative synthesis route for CDP-diacylglycerol that takes place in the endoplasmic reticulum. This second route may supplement this pathway. All membrane-localized enzymes are coloured dark green in the image. First, dihydroxyacetone phosphate (or glycerone phosphate) from glycolysis is used by the cytosolic enzyme glycerol-3-phosphate dehydrogenase [NAD(+)] to synthesize sn-glycerol 3-phosphate. Second, the mitochondrial outer membrane enzyme glycerol-3-phosphate acyltransferase esterifies an acyl-group to the sn-1 position of sn-glycerol 3-phosphate to form 1-acyl-sn-glycerol 3-phosphate (lysophosphatidic acid or LPA). Third, the enzyme 1-acyl-sn-glycerol-3-phosphate acyltransferase converts LPA into phosphatidic acid (PA or 1,2-diacyl-sn-glycerol 3-phosphate) by esterifying an acyl-group to the sn-2 position of the glycerol backbone. PA is then transferred to the inner mitochondrial membrane to continue cardiolipin synthesis. Fourth, magnesium-dependent phosphatidate cytidylyltransferase catalyzes the conversion of PA into CDP-diacylglycerol. Fifth, CDP-diacylglycerol--glycerol-3-phosphate 3-phosphatidyltransferase synthesizes phosphatidylglycerophosphate (PGP). Sixth, phosphatidylglycerophosphatase and protein-tyrosine phosphatase dephosphorylates PGP to form phosphatidylglycerol (PG). Last, cardiolipin synthase catalyzes the synthesis of cardiolipin by transferring a phosphatidyl group from a second CDP-diacylglycerol to PG. It requires a divalent metal cation cofactor.

## Reactions among these elements
1. Dihydroxyacetone phosphate + NADH => Glycerol 3-phosphate + NAD; catalyst: Glycerol-3-phosphate dehydrogenase [NAD(+)], cytoplasmic (GPD1)
2. Anteisotridecanoyl-CoA + Glycerol 3-phosphate => Coenzyme A + LysoPA(a-13:0/0:0); catalyst: Glycerol-3-phosphate acyltransferase
3. LysoPA(a-13:0/0:0) + Isohexadecanoyl-CoA => PA(a-13:0/i-16:0) + Coenzyme A; catalyst: 1-Acyl-sn-glycerol-3-phosphate acyltransferase epsilon
4. Cytidine triphosphate + PA(a-13:0/i-16:0) => Pyrophosphate + CDP-DG(a-13:0/i-16:0); catalyst: Phosphatidate cytidylyltransferase 2
5. CDP-DG(a-13:0/i-16:0) + Glycerol 3-phosphate => PGP(a-13:0/i-16:0) + Cytidine monophosphate; catalyst: CDP-diacylglycerol--glycerol-3-phosphate 3-phosphatidyltransferase, mitochondrial

## Proteins
Glycerol-3-phosphate dehydrogenase [NAD(+)], cytoplasmic (GPD1, Q5EA88); Glycerol-3-phosphate dehydrogenase [NAD(+)], cytoplasmic (GPD1, Q2HJE6); Phosphatidate cytidylyltransferase 2 (CDS2, A0JNC1); CDP-diacylglycerol--glycerol-3-phosphate 3-phosphatidyltransferase, mitochondrial (PGS1, Q2KJ28); Glycerol-3-phosphate acyltransferase; 1-Acyl-sn-glycerol-3-phosphate acyltransferase epsilon; Phosphatidylglycerophosphatase and protein-tyrosine phosphatase 1; Cardiolipin synthase

## Genes in the diagram
GPAM, AGPAT4, PTPMT1, CRLS1

## Metabolites
Anteisotridecanoyl-CoA; CDP-DG(a-13:0/i-16:0); Coenzyme A; Cytidine monophosphate; Cytidine triphosphate; Dihydroxyacetone phosphate; Glycerol 3-phosphate; Hydrogen Ion; Isohexadecanoyl-CoA; LysoPA(a-13:0/0:0); NAD; NADH; PA(a-13:0/i-16:0); PG(16:0/16:0); PGP(a-13:0/i-16:0); Phosphate; Pyrophosphate; Water

## References
PMID 16305752, PMID 16276094, PMID 19393038